# Arginine biosynthesis - Halomicrobium mukohataei JP60
KEGG pathway halz00220
Organism: Halomicrobium mukohataei JP60 (Prokaryotes > Archaea > Methanobacteriota > Halomicrobium)
Genes are placed on KEGG's reference pathway by orthology. The organism may not use every step.
Class: Metabolism > Amino acid metabolism

Ornithine biosynthesis, mediated by LysW, glutamate => ornithine (module M00763, complete in this genome):
1. L-Glutamate => LysW-L-glutamate. L-Glutamate + alpha-Aminoadipate carrier protein LysW + ATP <=> LysW-L-glutamate + ADP + Orthophosphate (R10929, EC 6.3.2.60). Catalysed by glutamate---[amino group carrier protein] ligase: E5139_07045.
2. LysW-L-glutamate => LysW-L-glutamyl 5-phosphate. LysW-L-glutamate + ATP <=> LysW-L-glutamyl 5-phosphate + ADP (R10930, EC 2.7.2.19). Catalysed by [amino group carrier protein]-L-2-aminoadipate/L-glutamate 6-kinase: E5139_07055.
3. LysW-L-glutamyl 5-phosphate => LysW-L-glutamate 5-semialdehyde. LysW-L-glutamyl 5-phosphate + NADPH + H+ <=> LysW-L-glutamate 5-semialdehyde + NADP+ + Orthophosphate (R10931, EC 1.2.1.106). Catalysed by [amino group carrier protein]-6-phospho-L-2-aminoadipate/5-phospho-L-glutamate reductase: E5139_07050.
4. LysW-L-glutamate 5-semialdehyde => LysW-L-ornithine. LysW-L-glutamate 5-semialdehyde + L-Glutamate <=> LysW-L-ornithine + 2-Oxoglutarate (R10932, EC 2.6.1.-). Catalysed by [amino-group carrier protein]-gamma-(L-lysyl/L-ornithyl)-L-glutamate aminotransferase: E5139_07060.
5. LysW-L-ornithine => L-Ornithine. LysW-L-ornithine + H2O <=> L-Ornithine + alpha-Aminoadipate carrier protein LysW (R10933, EC 3.5.1.132). Catalysed by [amino group carrier protein]-lysine/ornithine hydrolase: E5139_07065.

Arginine biosynthesis, ornithine => arginine (module M00844, complete in this genome):
1. Carbamoyl phosphate + L-Ornithine => L-Citrulline. Carbamoyl phosphate + L-Ornithine <=> Orthophosphate + L-Citrulline (R01398, EC 2.1.3.3). Catalysed by ornithine carbamoyltransferase: argF (E5139_07070).
2. L-Citrulline + L-Aspartate => N-(L-Arginino)succinate. ATP + L-Citrulline + L-Aspartate <=> AMP + Diphosphate + N-(L-Arginino)succinate (R01954, EC 6.3.4.5). Catalysed by argininosuccinate synthase: E5139_07030.
3. N-(L-Arginino)succinate => L-Arginine + Fumarate. N-(L-Arginino)succinate <=> Fumarate + L-Arginine (R01086, EC 4.3.2.1). Catalysed by argininosuccinate lyase: argH (E5139_07035).

Ornithine-ammonia cycle (module M00978, partly present):
1. Ammonia => L-Glutamine. ATP + L-Glutamate + Ammonia <=> ADP + Orthophosphate + L-Glutamine (R00253, EC 6.3.1.2). Catalysed by glutamine synthetase: glnA (E5139_06725).
2. L-Glutamine => Carbamoyl phosphate. 2 ATP + L-Glutamine + HCO3- + H2O <=> 2 ADP + Orthophosphate + L-Glutamate + Carbamoyl phosphate (R00575, EC 6.3.5.5). Catalysed by carbamoyl-phosphate synthase large subunit: E5139_10470, carB (E5139_11280); carbamoyl-phosphate synthase small subunit: carA (E5139_10890).
3. Carbamoyl phosphate => L-Citrulline. Reaction R01398 (argF), as in step 1 of module M00844.
4. L-Citrulline => N-(L-Arginino)succinate. Reaction R01954 (E5139_07030), as in step 2 of module M00844.
5. N-(L-Arginino)succinate => L-Arginine. Reaction R01086 (argH), as in step 3 of module M00844.
6. L-Arginine => CO2 + Ammonia. Reaction R13308. No gene is listed for this step.

Further reactions:
- N-Acetyl-L-citrulline => L-Citrulline. N-Acetyl-L-citrulline + H2O <=> Acetate + L-Citrulline (R09107, EC 3.5.1.16). Catalysed by acetylornithine deacetylase: E5139_04730.
- N-Acetylornithine => L-Ornithine. N-Acetylornithine + H2O <=> Acetate + L-Ornithine (R00669, EC 3.5.1.16). Catalysed by acetylornithine deacetylase: E5139_04730.
- L-Arginine => L-Ornithine + Urea. L-Arginine + H2O <=> L-Ornithine + Urea (R00551, EC 3.5.3.1). Catalysed by arginase: rocF (E5139_00970).
- L-Glutamate <=> Ammonia. L-Glutamate + NAD+ + H2O <=> 2-Oxoglutarate + Ammonia + NADH + H+ (R00243, EC 1.4.1.3). Catalysed by glutamate dehydrogenase (NAD(P)+): E5139_02815, E5139_02910, E5139_16755.
- L-Glutamate <=> Ammonia. L-Glutamate + NADP+ + H2O <=> 2-Oxoglutarate + Ammonia + NADPH + H+ (R00248, EC 1.4.1.3). Catalysed by glutamate dehydrogenase (NAD(P)+): E5139_02815, E5139_02910, E5139_16755.
- L-Glutamine => Ammonia. L-Glutamine + H2O <=> L-Glutamate + Ammonia (R00256, EC 3.5.1.2, 6.3.5.5). Catalysed by carbamoyl-phosphate synthase large subunit: E5139_10470, carB; carbamoyl-phosphate synthase small subunit: carA; phosphoribosylformylglycinamidine synthase subunit PurQ / glutaminase: purQ (E5139_10285).
- 2-Oxoglutarate => L-Glutamate. L-Aspartate + 2-Oxoglutarate <=> Oxaloacetate + L-Glutamate (R00355, EC 2.6.1.1). Catalysed by aspartate aminotransferase: E5139_01390, E5139_12670.

Other genes on the map:
- lysW (E5139_07040): lysine biosynthesis protein LysW [K05826]

Modules complete in this genome:
- Ornithine biosynthesis, mediated by LysW, glutamate => ornithine (M00763)
- Arginine biosynthesis, ornithine => arginine (M00844)
